One subsystem of bin1 (pavan-kumar-s/community_modelling), a genome-scale metabolic model of an organism or community that the file does not name: 3 reactions and 2 genes.

1. 2-methyl-4-amino-5-hydroxymethylpyrimidine-diphosphate:4-methyl-5-(2-phosphoethyl)-thiazole 2-methyl-4-aminopyridine-5-methenyltransferase, EC 2.5.1.3
   4-Methyl-5--2-phosphoethyl-thiazole + 4-Amino-2-methyl-5-diphosphomethylpyrimidine -> PPi + Thiamine phosphate  (cytosol)
   Genes: NODE_48_13806_14438
   KEGG R03223; MetaNetX MNXR104908

2. ATP:thiamin-phosphate phosphotransferase, EC 2.7.4.16
   H+ + ATP + Thiamine phosphate -> TPP + ADP  (cytosol)
   Genes: NODE_3_147974_148945
   KEGG R00617; MetaNetX MNXR104907

3. thiamine-phosphate diphosphorylase, EC 2.5.1.3
   H+ + 4-Amino-2-methyl-5-diphosphomethylpyrimidine + 2-(2-Carboxy-4-methylthiazol-5-yl)ethyl phosphate -> PPi + CO2 + Thiamine phosphate  (cytosol)
   Genes: NODE_48_13806_14438

Subsystem: thiamine diphosphate biosynthesis II (Bacillus)